Folate Metabolism in Lactococcus cremoris subsp. cremoris MG1363
Subsystem of L_lactis_MG1363 (opencobra/cobratoolbox), a genome-scale metabolic model of Lactococcus cremoris subsp. cremoris MG1363. It holds 20 reactions and 15 genes.

1. 4 amino 4 deoxychorismate synthase (ADCS), EC 2.6.1.85
   Chorismate + L_Glutamine → 4 amino 4 deoxychorismate + L_Glutamate  (cytosol)
   Genes: llmg_1153 and llmg_1154

2. 4 aminobenzoate synthase (ADCL), EC 4.1.3.38
   4 amino 4 deoxychorismate → 4_Aminobenzoate + H + Pyruvate  (cytosol)
   Genes: llmg_1153 and llmg_1154

3. dihydropteroate synthase (DHPS3)
   2 Amino 4 hydroxy 6 hydroxymethyl 7 8 dihydropteridine diphosphate + 4_Aminobenzoate → Dihydropteroate + Diphosphate  (cytosol)
   Genes: llmg_1336

4. dihydrofolate synthase (DHFS), EC 6.3.2.12, 6.3.2.17
   ATP + Dihydropteroate + L_Glutamate → ADP + 7 8 Dihydrofolate + H + Phosphate  (cytosol)
   Genes: llmg_1334

5. dihydrofolate reductase (DHFOR2)
   7 8 Dihydrofolate + Nicotinamide adenine dinucleotide phosphate ⇌ Folate + Nicotinamide adenine dinucleotide phosphate reduced  (cytosol)
   Genes: llmg_1342

6. dihydrofolate reductase (DHFR), EC 1.5.1.3
   7 8 Dihydrofolate + H + Nicotinamide adenine dinucleotide phosphate reduced ⇌ Nicotinamide adenine dinucleotide phosphate + 5 6 7 8 Tetrahydrofolate  (cytosol)
   Genes: llmg_1342

7. phosphoribosylaminoimidazolecarboxamide formyltransferase (AICART), EC 2.1.2.3
   10_Formyltetrahydrofolate + 5 Amino 1 5 Phospho D ribosyl imidazole 4 carboxamide ⇌ 5 Formamido 1 5 phospho D ribosyl imidazole 4 carboxamide + 5 6 7 8 Tetrahydrofolate  (cytosol)
   Genes: llmg_0994

8. formate tetrahydrofolate ligase (FTHFL)
   ATP + Formate + 5 6 7 8 Tetrahydrofolate → 10_Formyltetrahydrofolate + ADP + Phosphate  (cytosol)
   Genes: llmg_1595

9. Methionyl tRNA formyltransferase (FMETTRS), EC 2.1.2.9
   10_Formyltetrahydrofolate + L Methionyl tRNA Met → N Formylmethionyl tRNA + 5 6 7 8 Tetrahydrofolate  (cytosol)
   Genes: llmg_2147

10. phosphoribosylglycinamide formyltransferase (GARFT), EC 2.1.2.2
   10_Formyltetrahydrofolate + N1 5 Phospho D ribosyl glycinamide ⇌ N2 Formyl N1 5 phospho D ribosyl glycinamide + H + 5 6 7 8 Tetrahydrofolate  (cytosol)
   Genes: llmg_0988

11. glycine hydroxymethyltransferase (GHMT)
   L_Serine + 5 6 7 8 Tetrahydrofolate ⇌ Glycine + H2O + 5 10 Methylenetetrahydrofolate  (cytosol)
   Genes: llmg_0563

12. methylenetetrahydrofolate reductase NADPH2 (METFR)
   5_Methyltetrahydrofolate + Nicotinamide adenine dinucleotide phosphate ⇌ 2 H + 5 10 Methylenetetrahydrofolate + Nicotinamide adenine dinucleotide phosphate reduced  (cytosol)
   Genes: llmg_1226

13. methylenetetrahydrofolate dehydrogenase NADP (MTHFD), EC 1.5.1.5
   5 10 Methylenetetrahydrofolate + Nicotinamide adenine dinucleotide phosphate ⇌ 5 10 Methenyltetrahydrofolate + Nicotinamide adenine dinucleotide phosphate reduced  (cytosol)
   Genes: llmg_1693

14. methenyltetrahydrofolate cyclohydrolase (MTHFC), EC 1.5.1.15, 3.5.4.9
   H2O + 5 10 Methenyltetrahydrofolate ⇌ 10_Formyltetrahydrofolate + H  (cytosol)
   Genes: llmg_1693

15. TetrahydrofolateL glutamate gamma ligase ADP forming (THFGLUS), EC 6.3.2.17
   ATP + L_Glutamate + 5 6 7 8 Tetrahydrofolate ⇌ ADP + H + Phosphate + Tetrahydrofolyl Glu 2  (cytosol)
   Genes: llmg_1334

16. 5 formyltetrahydrofolate cyclo ligase (FTHFCL), EC 6.3.3.2
   5_Formyltetrahydrofolate + ATP → ADP + 5 10 Methenyltetrahydrofolate + Phosphate  (cytosol)
   Genes: llmg_0181

17. GTP cyclohydrolase I (GTPCI), EC 3.5.4.16
   GTP + H2O → 2 Amino 4 hydroxy 6 erythro 1 2 3 trihydroxypropyl dihydropteridine triphosphate + Formate + H  (cytosol)
   Genes: llmg_1337

18. unk 49 (unkFol)
   2 Amino 4 hydroxy 6 erythro 1 2 3 trihydroxypropyl dihydropteridine triphosphate + 2 H2O → 2 Amino 4 hydroxy 6 D erythro 1 2 3 trihydroxypropyl 7 8 dihydropteridine + H + Phosphate + Diphosphate  (cytosol)

19. dihydroneopterin aldolase (DHNPA)
   2 Amino 4 hydroxy 6 D erythro 1 2 3 trihydroxypropyl 7 8 dihydropteridine → 2 Amino 4 hydroxy 6 hydroxymethyl 7 8 dihydropteridine + Glycolaldehyde  (cytosol)
   Genes: llmg_1338

20. 2 amino 4 hydroxy 6 hydroxymethyldihydropteridine diphosphokinase (HPPK)
   2 Amino 4 hydroxy 6 hydroxymethyl 7 8 dihydropteridine + ATP → 2 Amino 4 hydroxy 6 hydroxymethyl 7 8 dihydropteridine diphosphate + AMP + H  (cytosol)
   Genes: llmg_1337